Organism: Rattus norvegicus
Category: Metabolite Pathway / Metabolic
Propagated by homology from SMP0021433

Description
A triglyceride (TG, triacylglycerol, TAG, or triacylglyceride) is an ester derived from glycerol and three fatty acids. Triglycerides are the main constituents of body fat in humans and other animals, as well as vegetable fat. They are also present in the blood to enable the bidirectional transference of adipose fat and blood glucose from the liver, and are a major component of human skin oils. (Wikipedia) De novo biosynthesis of triglycerides is also known as the phosphatidic acid pathway, and it is mainly associated with the liver and adipose tissue. All membrane-localized enzymes are coloured dark green in the image. First, dihydroxyacetone phosphate (or glycerone phosphate) from glycolysis is used by the cytosolic enzyme glycerol-3-phosphate dehydrogenase [NAD(+)] to synthesize sn-glycerol 3-phosphate. Second, the mitochondrial outer membrane enzyme glycerol-3-phosphate acyltransferase esterifies an acyl-group to the sn-1 position of sn-glycerol 3-phosphate to form 1-acyl-sn-glycerol 3-phosphate (lysophosphatidic acid or LPA). The next three steps are localized to the endoplasmic reticulum membrane. The enzyme 1-acyl-sn-glycerol-3-phosphate acyltransferase converts LPA into phosphatidic acid (1,2-diacyl-sn-glycerol 3-phosphate) by esterifying an acyl-group to the sn-2 position of the glycerol backbone. Next, magnesium-dependent phosphatidate phosphatase catalyzes the conversion of phosphatidic acid into diacylglycerol. Last, the enzyme diacylglycerol O-acyltransferase synthesizes triacylglycerol from diacylglycerol and a fatty acyl-CoA.

Reactions among these elements
1. Dihydroxyacetone phosphate + NADH => Glycerol 3-phosphate + NAD; catalysed by Glycerol-3-phosphate dehydrogenase [NAD(+)], cytoplasmic
2. Palmitoleyl-CoA + Glycerol 3-phosphate => Coenzyme A + LysoPA(16:1(9Z)/0:0); catalysed by Glycerol-3-phosphate acyltransferase (Gpat2), glycerol-3-phosphate acyltransferase
3. LysoPA(16:1(9Z)/0:0) + Nervonoyl-CoA => Coenzyme A + PA(16:1(9Z)/24:1(15Z)); catalysed by 1-Acyl-sn-glycerol-3-phosphate acyltransferase
4. PA(16:1(9Z)/24:1(15Z)) + Water => DG(16:1(9Z)/24:1(15Z)/0:0) + Phosphate; catalysed by Phosphatidate phosphatase
5. DG(16:1(9Z)/24:1(15Z)/0:0) + Adrenoyl-CoA => TG(16:1(9Z)/24:1(15Z)/22:4(7Z,10Z,13Z,16Z)) + Coenzyme A; catalysed by Diacylglycerol O-acyltransferase

Proteins
Glycerol-3-phosphate dehydrogenase [NAD(+)], cytoplasmic (Gpd1, Q5I0F4)

Metabolites
Adrenoyl-CoA; Coenzyme A; DG(16:1(9Z)/24:1(15Z)/0:0); Dihydroxyacetone phosphate; Glycerol 3-phosphate; Hydrogen Ion; LysoPA(16:1(9Z)/0:0); NAD; NADH; Nervonoyl-CoA; PA(16:1(9Z)/24:1(15Z)); Palmitoleyl-CoA; Phosphate; TG(16:1(9Z)/24:1(15Z)/22:4(7Z,10Z,13Z,16Z)); Water

References
PMID 15057822, PMID 22673903

Pathway: De Novo Triacylglycerol Biosynthesis TG(16:1(9Z)/24:1(15Z)/22:4(7Z,10Z,13Z,16Z)) (SMP0170858)